Valine, leucine and isoleucine degradation - Bacillus thuringiensis serovar kurstaki HD-1
KEGG pathway bthi00280
Organism: Bacillus thuringiensis serovar kurstaki HD-1 (Prokaryotes > Bacteria > Bacilli > Bacillus)
Projected from a reference pathway through KEGG orthologs, so not all of it need apply to this organism.
Class: Metabolism > Amino acid metabolism

## Leucine degradation, leucine => acetoacetate + acetyl-CoA (module M00036, partly present)
1) L-Leucine <=> 4-Methyl-2-oxopentanoate. L-Leucine + 2-Oxoglutarate <=> 4-Methyl-2-oxopentanoate + L-Glutamate (R01090, EC 2.6.1.42). Catalysed by branched-chain amino acid aminotransferase: BTK_10245, BTK_08275.
2) 4-Methyl-2-oxopentanoate + Enzyme N6-(lipoyl)lysine => [Dihydrolipoyllysine-residue (2-methylpropanoyl)transferase] S-(3-methylbutanoyl)dihydrolipoyllysine. 4-Methyl-2-oxopentanoate + Thiamin diphosphate <=> 3-Methyl-1-hydroxybutyl-ThPP + CO2 (R07601, EC 1.2.4.4). Catalysed by 2-oxoisovalerate dehydrogenase E1 component subunit alpha: BTK_21980; 2-oxoisovalerate dehydrogenase E1 component subunit beta: BTK_21975. Then: 3-Methyl-1-hydroxybutyl-ThPP + Enzyme N6-(lipoyl)lysine <=> [Dihydrolipoyllysine-residue (2-methylpropanoyl)transferase] S-(3-methylbutanoyl)dihydrolipoyllysine + Thiamin diphosphate (R07602, EC 1.2.4.4). Catalysed by 2-oxoisovalerate dehydrogenase E1 component subunit alpha: BTK_21980; 2-oxoisovalerate dehydrogenase E1 component subunit beta: BTK_21975.
3) [Dihydrolipoyllysine-residue (2-methylpropanoyl)transferase] S-(3-methylbutanoyl)dihydrolipoyllysine => 3-Methylbutanoyl-CoA + Enzyme N6-(dihydrolipoyl)lysine. 3-Methylbutanoyl-CoA + Enzyme N6-(dihydrolipoyl)lysine <=> CoA + [Dihydrolipoyllysine-residue (2-methylpropanoyl)transferase] S-(3-methylbutanoyl)dihydrolipoyllysine (R04097, EC 2.3.1.168). Catalysed by 2-oxoisovalerate dehydrogenase E2 component (dihydrolipoyl transacylase): BTK_21970.
4) Enzyme N6-(dihydrolipoyl)lysine => Enzyme N6-(lipoyl)lysine. Enzyme N6-(dihydrolipoyl)lysine + NAD+ <=> Enzyme N6-(lipoyl)lysine + NADH + H+ (R07618, EC 1.8.1.4). Catalysed by dihydrolipoyl dehydrogenase: acoL (BTK_15945), BTK_21985, BTK_20945.
5) From the product of step 3: 3-Methylbutanoyl-CoA => 3-Methylcrotonyl-CoA. Reaction R04095. No gene is listed for this step.
6) 3-Methylcrotonyl-CoA => 3-Methylglutaconyl-CoA. Reaction R04138. No gene is listed for this step.
7) 3-Methylglutaconyl-CoA <=> (S)-3-Hydroxy-3-methylglutaryl-CoA. Reaction R02085. No gene is listed for this step.
8) (S)-3-Hydroxy-3-methylglutaryl-CoA => Acetoacetate. (S)-3-Hydroxy-3-methylglutaryl-CoA <=> Acetyl-CoA + Acetoacetate (R01360, EC 4.1.3.4). Catalysed by hydroxymethylglutaryl-CoA lyase: BTK_17120.

## Further reactions
* (S)-Methylmalonyl-CoA <=> (R)-Methylmalonyl-CoA. (R)-Methylmalonyl-CoA <=> (S)-Methylmalonyl-CoA (R02765, EC 5.1.99.1). Catalysed by methylmalonyl-CoA/ethylmalonyl-CoA epimerase: BTK_10495.
* L-Leucine <=> 4-Methyl-2-oxopentanoate. L-Leucine + H2O + NAD+ <=> 4-Methyl-2-oxopentanoate + Ammonia + NADH + H+ (R01088, EC 1.4.1.9). Catalysed by leucine dehydrogenase: BTK_21995.
* 3-Methyl-2-oxobutanoic acid + Thiamin diphosphate => 2-Methyl-1-hydroxypropyl-ThPP. 3-Methyl-2-oxobutanoic acid + Thiamin diphosphate <=> 2-Methyl-1-hydroxypropyl-ThPP + CO2 (R07599, EC 1.2.4.4). Catalysed by 2-oxoisovalerate dehydrogenase E1 component subunit alpha: BTK_21980; 2-oxoisovalerate dehydrogenase E1 component subunit beta: BTK_21975.
* 2-Methyl-1-hydroxypropyl-ThPP + Enzyme N6-(lipoyl)lysine <=> [Dihydrolipoyllysine-residue (2-methylpropanoyl)transferase] S-(2-methylpropanoyl)dihydrolipoyllysine + Thiamin diphosphate (R07600, EC 1.2.4.4). Catalysed by 2-oxoisovalerate dehydrogenase E1 component subunit alpha: BTK_21980; 2-oxoisovalerate dehydrogenase E1 component subunit beta: BTK_21975.
* (S)-3-Methyl-2-oxopentanoic acid + Thiamin diphosphate => 2-Methyl-1-hydroxybutyl-ThPP. (S)-3-Methyl-2-oxopentanoic acid + Thiamin diphosphate <=> 2-Methyl-1-hydroxybutyl-ThPP + CO2 (R07603, EC 1.2.4.4). Catalysed by 2-oxoisovalerate dehydrogenase E1 component subunit alpha: BTK_21980; 2-oxoisovalerate dehydrogenase E1 component subunit beta: BTK_21975.
* Enzyme N6-(lipoyl)lysine + 2-Methyl-1-hydroxybutyl-ThPP => [Dihydrolipoyllysine-residue (2-methylpropanoyl)transferase] S-(2-methylbutanoyl)dihydrolipoyllysine + Thiamin diphosphate. 2-Methyl-1-hydroxybutyl-ThPP + Enzyme N6-(lipoyl)lysine <=> [Dihydrolipoyllysine-residue (2-methylpropanoyl)transferase] S-(2-methylbutanoyl)dihydrolipoyllysine + Thiamin diphosphate (R07604, EC 1.2.4.4). Catalysed by 2-oxoisovalerate dehydrogenase E1 component subunit alpha: BTK_21980; 2-oxoisovalerate dehydrogenase E1 component subunit beta: BTK_21975.
* [Dihydrolipoyllysine-residue (2-methylpropanoyl)transferase] S-(2-methylbutanoyl)dihydrolipoyllysine => (S)-2-Methylbutanoyl-CoA + Enzyme N6-(dihydrolipoyl)lysine. (S)-2-Methylbutanoyl-CoA + Enzyme N6-(dihydrolipoyl)lysine <=> CoA + [Dihydrolipoyllysine-residue (2-methylpropanoyl)transferase] S-(2-methylbutanoyl)dihydrolipoyllysine (R03174, EC 2.3.1.168). Catalysed by 2-oxoisovalerate dehydrogenase E2 component (dihydrolipoyl transacylase): BTK_21970.
* (S)-2-Methylbutanoyl-CoA => 2-Methylbut-2-enoyl-CoA. (S)-2-Methylbutanoyl-CoA + Acceptor <=> 2-Methylbut-2-enoyl-CoA + Reduced acceptor (R03172, EC 1.3.8.1). Catalysed by butyryl-CoA dehydrogenase: BTK_28280, BTK_28330.
* 2-Methylacetoacetyl-CoA => Propanoyl-CoA + Acetyl-CoA. Propanoyl-CoA + Acetyl-CoA <=> CoA + 2-Methylacetoacetyl-CoA (R00927, EC 2.3.1.16). Catalysed by acetyl-CoA acyltransferase: BTK_26540.
* Acetyl-CoA <=> Acetoacetyl-CoA. 2 Acetyl-CoA <=> CoA + Acetoacetyl-CoA (R00238, EC 2.3.1.16, 2.3.1.9). Catalysed by acetyl-CoA C-acetyltransferase: BTK_19195, BTK_21215, BTK_28295, BTK_28345; acetyl-CoA acyltransferase: BTK_26540.
* [Dihydrolipoyllysine-residue (2-methylpropanoyl)transferase] S-(2-methylpropanoyl)dihydrolipoyllysine => 2-Methylpropanoyl-CoA + Enzyme N6-(dihydrolipoyl)lysine. 2-Methylpropanoyl-CoA + Enzyme N6-(dihydrolipoyl)lysine <=> CoA + [Dihydrolipoyllysine-residue (2-methylpropanoyl)transferase] S-(2-methylpropanoyl)dihydrolipoyllysine (R02662, EC 2.3.1.168). Catalysed by 2-oxoisovalerate dehydrogenase E2 component (dihydrolipoyl transacylase): BTK_21970.
* 2-Methylpropanoyl-CoA => 2-Methylprop-2-enoyl-CoA. 2-Methylpropanoyl-CoA + Acceptor <=> 2-Methylprop-2-enoyl-CoA + Reduced acceptor (R02661, EC 1.3.8.1). Catalysed by butyryl-CoA dehydrogenase: BTK_28280, BTK_28330.
* (S)-3-Hydroxyisobutyrate <=> (S)-Methylmalonate semialdehyde. (S)-3-Hydroxyisobutyrate + NAD+ <=> (S)-Methylmalonate semialdehyde + NADH + H+ (R05066, EC 1.1.1.31). Catalysed by 3-hydroxyisobutyrate dehydrogenase: BTK_12790, BTK_21370.
* (S)-Methylmalonate semialdehyde => Methylmalonate. (S)-Methylmalonate semialdehyde + NAD+ + H2O <=> Methylmalonate + NADH + H+ (R03869, EC 1.2.1.3). Catalysed by aldehyde dehydrogenase (NAD+): BTK_18820, BTK_15610, BTK_07720.
* L-Valine <=> 3-Methyl-2-oxobutanoic acid. L-Valine + 2-Oxoglutarate <=> 3-Methyl-2-oxobutanoic acid + L-Glutamate (R01214, EC 2.6.1.42). Catalysed by branched-chain amino acid aminotransferase: BTK_10245, BTK_08275.
* L-Valine <=> 3-Methyl-2-oxobutanoic acid. L-Valine + H2O + NAD+ <=> 3-Methyl-2-oxobutanoic acid + Ammonia + NADH + H+ (R01434, EC 1.4.1.9). Catalysed by leucine dehydrogenase: BTK_21995.
* 2-Methyl-3-oxopropanoate => Propanoyl-CoA. 2-Methyl-3-oxopropanoate + CoA + NAD+ <=> Propanoyl-CoA + CO2 + NADH + H+ (R00922, EC 1.2.1.27). Catalysed by malonate-semialdehyde dehydrogenase (acetylating) / methylmalonate-semialdehyde dehydrogenase: BTK_12795.
* L-Isoleucine <=> (S)-3-Methyl-2-oxopentanoic acid. L-Isoleucine + 2-Oxoglutarate <=> (S)-3-Methyl-2-oxopentanoic acid + L-Glutamate (R02199, EC 2.6.1.42). Catalysed by branched-chain amino acid aminotransferase: BTK_10245, BTK_08275.
* L-3-Aminoisobutanoate <=> (S)-Methylmalonate semialdehyde. L-3-Aminoisobutanoate + 2-Oxoglutarate <=> (S)-Methylmalonate semialdehyde + L-Glutamate (R04188, EC 2.6.1.22). Catalysed by 4-aminobutyrate aminotransferase / (S)-3-amino-2-methylpropionate transaminase / 5-aminovalerate transaminase: BTK_01985.
